Arginine and proline metabolism in an organism or community that the file does not name
Subsystem of Tepidimicrobiaceae_MAG_08_testmultiplegenomes (TheMEMOLab/SalmonMicrobialGenomeAtlas_SMGA), a genome-scale metabolic model of an organism or community that the file does not name. It holds 11 reactions and 16 genes.
The model file names no subsystems; reactions are grouped by the subsystem or pathway that their identifiers have in BiGG, VMH, KEGG or MetaCyc, so a group may be only a fragment of its pathway.

1. acetyl CoA L glutamate N acetyltransferase (R_rxn00192), EC 2.3.1.1
   Acetyl-CoA + L-Glutamate => H+ + CoA + N-Acetyl-L-glutamate  (cytosol)
   Genes: Tepidimicrobiaceae_MAG_08__testmultiplegenomes.RAST.CDS.690 or Tepidimicrobiaceae_MAG_08__testmultiplegenomes.RAST.CDS.685

2. L Arginine amidinohydrolase (R_rxn00394), EC 3.5.3.1
   H2O + L-Arginine => Ornithine + Urea  (cytosol)
   Genes: Tepidimicrobiaceae_MAG_08__testmultiplegenomes.RAST.CDS.521

3. N2 Acetyl L ornithine amidohydrolase (R_rxn00469), EC 3.5.1.14, 3.5.1.16
   H2O + N2-Acetyl-L-ornithine <=> Acetate + Ornithine  (cytosol)
   Genes: Tepidimicrobiaceae_MAG_08__testmultiplegenomes.RAST.CDS.1637

4. N acetyl L citrulline amidohydrolase (R_rxn15972), EC 3.5.1.16
   H2O + Naccitr_L <=> Acetate + L-Citrulline  (cytosol)
   Genes: Tepidimicrobiaceae_MAG_08__testmultiplegenomes.RAST.CDS.1637

5. L ornithine ammonia lyase cyclizing L proline forming (R_rxn00471), EC 4.3.1.12
   Ornithine => Ammonium + L-Proline  (cytosol)
   Genes: Tepidimicrobiaceae_MAG_08__testmultiplegenomes.RAST.CDS.1799

6. proline racemase (R_rxn00933), EC 5.1.1.4
   L-Proline <=> D-Proline  (cytosol)
   Genes: Tepidimicrobiaceae_MAG_08__testmultiplegenomes.RAST.CDS.1361

7. 5 Aminopentanoate lipoate oxidoreductase cyclizing (R_rxn02029), EC 1.21.4.1, 1.4.1.12
   Lipoate + 5-Aminopentanoate <=> D-Proline + Dihydrolipoate  (cytosol)
   Genes: (Tepidimicrobiaceae_MAG_08__testmultiplegenomes.RAST.CDS.1364 or Tepidimicrobiaceae_MAG_08__testmultiplegenomes.RAST.CDS.1365) or (Tepidimicrobiaceae_MAG_08__testmultiplegenomes.RAST.CDS.1367 or Tepidimicrobiaceae_MAG_08__testmultiplegenomes.RAST.CDS.1362 or Tepidimicrobiaceae_MAG_08__testmultiplegenomes.RAST.CDS.1363) or (Tepidimicrobiaceae_MAG_08__testmultiplegenomes.RAST.CDS.1362 or Tepidimicrobiaceae_MAG_08__testmultiplegenomes.RAST.CDS.1363 or Tepidimicrobiaceae_MAG_08__testmultiplegenomes.RAST.CDS.1367)

8. L arginine carboxy lyase agmatine forming (R_rxn00405), EC 4.1.1.19
   H+ + L-Arginine => CO2 + Agmatine  (cytosol)
   Genes: Tepidimicrobiaceae_MAG_08__testmultiplegenomes.RAST.CDS.1877 or Tepidimicrobiaceae_MAG_08__testmultiplegenomes.RAST.CDS.1109

9. Agmatine amidinohydrolase (R_rxn00858), EC 3.5.3.11
   H2O + Agmatine => Urea + Putrescine  (cytosol)
   Genes: Tepidimicrobiaceae_MAG_08__testmultiplegenomes.RAST.CDS.1111

10. Creatinine iminohydrolase (R_rxn02090), EC 3.5.4.1, 3.5.4.21
   H2O + H+ + Creatinine <=> Ammonium + methhydntn  (cytosol)
   Genes: Tepidimicrobiaceae_MAG_08__testmultiplegenomes.RAST.CDS.1974 or Tepidimicrobiaceae_MAG_08__testmultiplegenomes.RAST.CDS.1973

11. R03314 (R_rxn02374)
   L-Glutamate 5-semialdehyde => H2O + H+ + 1-Pyrroline-5-carboxylate  (cytosol)
   Genes: unknown gene